Methane metabolism in Enterococcus faecium TX0133A
Subsystem of AGORA2 Enterococcus faecium TX0133A, a genome-scale metabolic model of Enterococcus faecium TX0133A, version 2.01. It holds 3 reactions and 3 genes.

1. 6-phospho-3-hexuloisomerase, EC 5.3.1.27
   D-arabino-6-Phospho-hex-3-ulose <=> D-Fructose 6-phosphate  (cytosol)
   Genes: HMPREF9523_RS09330 or WP_002322281.1

2. alpha,beta-Dihydroxyethyl-TPP:formaldehyde glycolaldehydetransferase
   alpha,beta-Dihydroxyethyl-ThDP + formaldehyde <=> glycerone + H+ + Thiamine diphosphate  (cytosol)
   Genes: E6A31_RS06855

3. D-Xylulose-5-phosphate:formaldehyde glycolaldehydetransferase
   formaldehyde + D-xylulose 5-phosphate(2-) <=> glycerone + Glyceraldehyde 3-phosphate  (cytosol)
   Genes: E6A31_RS06855